One subsystem of blankName (saracardoso/Metabolic_Models), a genome-scale metabolic model of Homo sapiens: 13 reactions and 19 genes.

1. MAR04078, EC 1.5.3.17
   H2O + O2 + spermine => 3-amino-propanal + H2O2 + spermidine  (cytosol)
   Genes: SMOX Closed in the default model.

2. MAR04079, EC 1.2.1.3
   3-amino-propanal + H2O + NADP+ => beta-alanine + 2 H+ + NADPH  (cytosol)
   Genes: ALDH3A2 or ALDH2 or ALDH1B1 or ALDH9A1 or ALDH7A1 Closed in the default model.

3. MAR04425, EC 6.3.2.11
   ATP + beta-alanine + histidine => AMP + carnosine + H+ + PPi  (cytosol)
   Genes: CARNS1
   Evidence: PMID 448355, 487087

4. MAR04427, EC 3.4.13.3, 3.4.13.20
   carnosine + H2O => beta-alanine + histidine  (cytosol)
   Genes: CNDP2 or CNDP1
   Evidence: PMID 2334521, 4026801 Closed in the default model.

5. MAR07993, EC 1.2.1.3
   3-amino-propanal + H2O + NAD+ => beta-alanine + 2 H+ + NADH  (cytosol)
   Genes: ALDH3A2 or ALDH2 or ALDH1B1 or ALDH9A1 or ALDH7A1 Closed in the default model.

6. MAR07991
   H2O + O2 + spermidine => 1,3-diaminopropane + 4-aminobutanal + H2O2  (cytosol)

7. MAR07992, EC 1.4.3.6, 1.4.3.21, 1.4.3.22
   1,3-diaminopropane + H2O + O2 => 3-amino-propanal + H+ + H2O2 + NH3  (cytosol)
   Genes: AOC1 or AOC3 or AOC2 Closed in the default model.

8. 1, 3-Diaminopropane:Oxygen Oxidoreductase (Deaminating), EC 1.4.3.6
   1,3-diaminopropane + H2O + O2 => 3-amino-propanal + H2O2 + NH4+  (cytosol)
   Genes: AOC1 or AOC3 or AOC2
   Evidence: PMID 15035803, 8920635, 9653080 Closed in the default model.

9. MAR04689
   4-aminobutanal + H2O + NAD+ => 4-aminobutyrate + 2 H+ + NADH  (cytosol)
   Genes: ALDH9A1

10. MAR04174, EC 4.1.1.11, 4.1.1.15
   aspartate + H+ => beta-alanine + CO2  (cytosol)
   Genes: GAD1 or GAD2
   Evidence: PMID 10411630, 12887686, 1516767, 2878977, 6387051, 6707648

11. MAR04330, EC 2.6.1.55, 2.6.1.19
   3-oxopropanoate + glutamate => AKG + beta-alanine  (mitochondria)
   Genes: ABAT
   Evidence: PMID 10447691, 23842, 3113494, 3132542, 4154214, 4719123, 7851425 Closed in the default model.

12. MAR04347, EC 3.5.1.6
   3-ureidopropionate + H+ + H2O => beta-alanine + CO2 + NH3  (cytosol)
   Genes: UPB1
   Evidence: PMID 10542323, 15638804, 3678231 Closed in the default model.

13. MAR04735, EC 4.2.1.17
   acrylyl-CoA + H2O <=> 3-hydroxypropionyl-CoA  (mitochondria)
   Genes: HADHA and EHHADH and ECHS1
   Evidence: PMID 10671535

Genes: SMOX, ALDH3A2, ALDH2, ALDH1B1, ALDH9A1, ALDH7A1, GAD1, GAD2, ABAT, UPB1, CARNS1, CNDP2, CNDP1, HADHA, EHHADH, ECHS1, AOC1, AOC3, AOC2

Subsystem: Beta-alanine metabolism